Photosynthesis - Synechococcus sp. JA-3-3Ab
KEGG pathway cya00195
Organism: Synechococcus sp. JA-3-3Ab (Prokaryotes > Bacteria > Cyanobacteriota > Synechococcus)
Projected from a reference pathway through KEGG orthologs, so not all of it need apply to this organism.
Class: Metabolism > Energy metabolism

Photosynthesis in green plants and specialized bacteria is the process of utilizing light energy to synthesize organic compounds from carbon dioxide and water. It consists of the light dependent part (light reaction) and the light independent part (dark reaction, carbon fixation). The light reaction takes place in thylakoid, a membrane-bound compartment inside chloroplasts and cyanobacteria. The light energy is used by photosystems I and II to generate proton motive force and reducing power (NADPH or NADH). The proton motive force is used by ATP synthase to generate ATP, essentially in the same way as the mitochondrial respiratory chain. The supplies of ATP and NAD(P)H are then used to fix carbon dioxide.

Reactions
- Plastoquinol + Oxidized plastocyanin => Plastoquinone + Reduced plastocyanin. Plastoquinol + 2 Oxidized plastocyanin + 2 H+ <=> Plastoquinone + 2 Reduced plastocyanin + 4 H+ (R03817, EC 7.1.1.6). Catalysed by cytochrome b6-f complex iron-sulfur subunit: petC (CYA_1403), CYA_1153.
- Plastoquinone + H2O => Plastoquinol + Oxygen. 2 H2O + 2 Plastoquinone + 4 hn <=> Oxygen + 2 Plastoquinol (R09503, EC 1.10.3.9). Catalysed by photosystem II P680 reaction center D1 protein: psbA-2 (CYA_1748), psbA-3 (CYA_1811), psbA-1 (CYA_1274), psbA-4 (CYA_1849); photosystem II P680 reaction center D2 protein: psbD-1 (CYA_2358), psbD-2 (CYA_2647).
- Reduced plastocyanin + Oxidized ferredoxin => Oxidized plastocyanin + Reduced ferredoxin. Reduced plastocyanin + Oxidized ferredoxin + hn <=> Oxidized plastocyanin + Reduced ferredoxin (R09542, EC 1.97.1.12). Catalysed by photosystem I P700 chlorophyll a apoprotein A1: psaA (CYA_2521); photosystem I P700 chlorophyll a apoprotein A2: psaB (CYA_2522); photosystem I iron-sulfur center: psaC (CYA_0492).

Other genes on the map
- psbB (CYA_0644): photosystem II P680 chlorophyll A apoprotein [K02704]
- CYA_2604: photosystem II protein, PsbB/PsbC family [K02705]
- psbC (CYA_2359): photosystem II 44 kDa subunit reaction center protein [K02705]
- CYA_2606: photosystem II protein, PsbB/PsbC family [K02705]
- psbE (CYA_2430): cytochrome b559, alpha subunit [K02707]
- psbF (CYA_2429): cytochrome b559, beta subunit [K02708]
- psbH (CYA_1326): photosystem II reaction center protein PsbH [K02709]
- psbI (CYA_2765): photosystem II reaction center protein PsbI [K02710]
- psbJ (CYA_2427): photosystem II reaction center protein PsbJ [K02711]
- psbK (CYA_1933): photosystem II reaction center protein PsbK [K02712]
- psbL (CYA_2428): photosystem II reaction center protein PsbL [K02713]
- psbM (CYA_0642): photosystem II reaction center protein PsbM [K02714]
- psbO (CYA_1233): photosystem II manganese-stabilizing protein [K02716]
- psbP (CYA_1943): photosystem II oxygen evolving complex protein PsbP [K02717]
- psbT (CYA_0645): photosystem II reaction center protein PsbT [K02718]
- psbU (CYA_2097): photosystem II 12 kDa extrinsic protein PsbU [K02719]
- CYA_1686: putative cytochrome [K02720]
- CYA_1687: cytochrome c550 [K02720]
- psbX-2 (CYA_2600): photosystem II reaction center protein PsbX [K02722]
- psbX-1 (CYA_2558): photosystem II reaction center protein PsbX [K02722]
- psbY (CYA_0259): photosystem II protein PsbY [K02723]
- CYA_0090: conserved hypothetical protein [K02724]
- CYA_2798: putative photosystem II protein [K08902]
- psbW (CYA_1418): photosystem II reaction center protein PsbW [K08903]
- psaD (CYA_0536): photosystem I reaction center subunit II [K02692]
- psaE (CYA_0204): photosystem I reaction center subunit IV [K02693]
- psaF (CYA_0295): photosystem I reaction center subunit III [K02694]
- psaI (CYA_0036): photosystem I reaction center subunit VIII [K02696]
- psaJ (CYA_0294): photosystem I reaction center subunit IX [K02697]
- psaK (CYA_1932): photosystem I reaction center protein PsaK [K02698]
- psaL-1 (CYA_0035): photosystem I reaction center subunit XI [K02699]
- psaL-2 (CYA_0293): photosystem I reaction center subunit XI [K02699]
- psaM (CYA_2014): photosystem I reaction center subunit XII [K02700]
- petA (CYA_1404): apocytochrome F [K02634]
- petB (CYA_1796): cytochrome b6 [K02635]
- petD (CYA_1797): cytochrome b6-f complex, subunit IV [K02637]
- petG (CYA_2664): cytochrome b6-f complex, subunit V [K02640]
- petM (CYA_2357): cytochrome b6-f complex, subunit VII [K02643]
- petN (CYA_2776): cytochrome b6-f complex, subunit VIII [K03689]
- petE (CYA_1602): plastocyanin [K02638]
- CYA_0027: ferredoxin, 2Fe-2S [K02639]
- CYA_0289: ferredoxin, 2Fe-2S [K02639]
- CYA_1840: ferredoxin, 2Fe-2S [K02639]
- CYA_1426: ferredoxin, 2Fe-2S [K02639]
- petH (CYA_1257): ferredoxin--NADP reductase [K02641; EC 1.18.1.2]
- petJ (CYA_2330): cytochrome c6 [K08906]
- atpC (CYA_1542): ATP synthase F1, epsilon subunit [K02114]
- atpD (CYA_0420): ATP synthase F1, beta subunit [K02112; EC 7.1.2.2, 7.2.2.1]
- atpG (CYA_2112): ATP synthase F1, gamma subunit [K02115]
- atpA (CYA_2113): ATP synthase F1, alpha subunit [K02111; EC 7.1.2.2, 7.2.2.1]
- atpH (CYA_2114): ATP synthase F1, delta subunit [K02113]
- atpF (CYA_2115): ATP synthase F0, B subunit [K02109]
- CYA_2116: ATP synthase F0, B' subunit [K02109]
- atpE (CYA_2117): ATP synthase F0, C subunit [K02110]
- atpB (CYA_2119): ATP synthase F0, A subunit [K02108]

Compounds on the reference map, across all species
H2O; ATP; NADPH; NADP+; Oxygen; ADP; Orthophosphate; Manganese; H+; Plastoquinone; Plastoquinol

Modules complete in this genome
- F-type ATPase, prokaryotes and chloroplasts (M00157)
- Photosystem II (M00161)
- Photosystem I (M00163)

Related pathways
- Photosynthesis - antenna proteins; Carbon fixation by Calvin cycle
